superpathway of chorismate metabolism in Paramagnetospirillum magneticum
Subsystem of Magnetospirillum_magneticum_AMB (FreilichLab/Supplementary_methanogenesis), a genome-scale metabolic model of Paramagnetospirillum magneticum. It holds 3 reactions and 2 genes.
The model file names no subsystems; reactions are grouped by the subsystem or pathway that their identifiers have in BiGG, VMH, KEGG or MetaCyc, so a group may be only a fragment of its pathway.

- Farnesylfarnesylgeraniol + 1-4-Dihydroxy-2-naphthoate -> 2-Demethylmenaquinol 8 + PPi + CO2 in the cytosol_0. 1,4-dihydroxy-2-naphthoate octaprenyltransferase (EC 2.5.1.74), no gene assigned.
- 2-Demethylmenaquinol 8 + S-Adenosyl-L-methionine -> H+ + Menaquinol 8 + S-Adenosyl-homocysteine in the cytosol_0. S-adenosylmethione:2-demthylmenaquinole methyltransferase (menaquinone 8) (EC 2.1.1.163), no gene assigned.
- GTP + H2O -> 2 H+ + 7,8-Dihydroneopterin 3'-triphosphate + Formate in the cytosol_0. GTP 7,8-8,9-dihydrolase (EC 3.5.4.16), encoded by fig_6666666_883286_peg_3902 or fig_6666666_883286_peg_4452.

Genes: fig_6666666_883286_peg_3902, fig_6666666_883286_peg_4452